E3R11 (sirno/niche_expansion_data): Transport, Inner Membrane (part 1 of 2)
Organism: an organism or community that the file does not name
203 reactions and 124 genes.
The model file names no subsystems; reactions are grouped by the subsystem or pathway that their identifiers have in BiGG, VMH, KEGG or MetaCyc, so a group may be only a fragment of its pathway.

- ATP [cytosol] + H2O [cytosol] + 1,4-alpha-D-glucan [periplasm] → 1,4-alpha-D-glucan [cytosol] + ADP [cytosol] + H+ [cytosol] + Phosphate [cytosol]. 1,4-alpha-D-glucan transport via ABC system (periplasm), encoded by (SEED_fig_6666666_304704_peg_2516 and SEED_fig_6666666_304704_peg_2517) or (SEED_fig_6666666_304704_peg_2514 and SEED_fig_6666666_304704_peg_2515 and SEED_fig_6666666_304704_peg_2516 and SEED_fig_6666666_304704_peg_2517).
- 2-Acyl-sn-glycero-3-phosphoethanolamine (n-C12:0) [periplasm] → 2-Acyl-sn-glycero-3-phosphoethanolamine (n-C12:0) [cytosol]. 2-Acyl-sn-glycero-3-phosphoethanolamine (n-C12:0) transporter via facilitated diffusion (periplasm), no gene assigned.
- 2-Acyl-sn-glycero-3-phosphoethanolamine (n-C14:0) [periplasm] → 2-Acyl-sn-glycero-3-phosphoethanolamine (n-C14:0) [cytosol]. 2-Acyl-sn-glycero-3-phosphoethanolamine (n-C14:0) transporter via facilitated diffusion (periplasm), no gene assigned.
- 2-Acyl-sn-glycero-3-phosphoethanolamine (n-C14:1) [periplasm] → 2-Acyl-sn-glycero-3-phosphoethanolamine (n-C14:1) [cytosol]. 2-Acyl-sn-glycero-3-phosphoethanolamine (n-C14:1) transporter via facilitated diffusion (periplasm), no gene assigned.
- 2-Acyl-sn-glycero-3-phosphoethanolamine (n-C16:1) [periplasm] → 2-Acyl-sn-glycero-3-phosphoethanolamine (n-C16:1) [cytosol]. 2-Acyl-sn-glycero-3-phosphoethanolamine (n-C16:1) transporter via facilitated diffusion (periplasm), no gene assigned.
- 2-Acyl-sn-glycero-3-phosphoethanolamine (n-C18:1) [periplasm] → 2-Acyl-sn-glycero-3-phosphoethanolamine (n-C18:1) [cytosol]. 2-Acyl-sn-glycero-3-phosphoethanolamine (n-C18:1) transporter via facilitated diffusion (periplasm), no gene assigned.
- 2-Acyl-sn-glycero-3-phosphoglycerol (n-C12:0) [periplasm] → 2-Acyl-sn-glycero-3-phosphoglycerol (n-C12:0) [cytosol]. 2-Acyl-sn-glycero-3-phosphoglycerol (n-C12:0) transporter via facilitated diffusion (periplasm), no gene assigned.
- 2-Acyl-sn-glycero-3-phosphoglycerol (n-C14:0) [periplasm] → 2-Acyl-sn-glycero-3-phosphoglycerol (n-C14:0) [cytosol]. 2-Acyl-sn-glycero-3-phosphoglycerol (n-C14:0) transporter via facilitated diffusion (periplasm), no gene assigned.
- 2-Acyl-sn-glycero-3-phosphoglycerol (n-C14:1) [periplasm] → 2-Acyl-sn-glycero-3-phosphoglycerol (n-C14:1) [cytosol]. 2-Acyl-sn-glycero-3-phosphoglycerol (n-C14:1) transporter via facilitated diffusion (periplasm), no gene assigned.
- 2-Acyl-sn-glycero-3-phosphoglycerol (n-C16:0) [periplasm] → 2-Acyl-sn-glycero-3-phosphoglycerol (n-C16:0) [cytosol]. 2-Acyl-sn-glycero-3-phosphoglycerol (n-C16:0) transporter via facilitated diffusion (periplasm), no gene assigned.
- 2-Acyl-sn-glycero-3-phosphoglycerol (n-C16:1) [periplasm] → 2-Acyl-sn-glycero-3-phosphoglycerol (n-C16:1) [cytosol]. 2-Acyl-sn-glycero-3-phosphoglycerol (n-C16:1) transporter via facilitated diffusion (periplasm), no gene assigned.
- 2-Acyl-sn-glycero-3-phosphoglycerol (n-C18:0) [periplasm] → 2-Acyl-sn-glycero-3-phosphoglycerol (n-C18:0) [cytosol]. 2-Acyl-sn-glycero-3-phosphoglycerol (n-C18:0) transporter via facilitated diffusion (periplasm), no gene assigned.
- 2-Acyl-sn-glycero-3-phosphoglycerol (n-C18:1) [periplasm] → 2-Acyl-sn-glycero-3-phosphoglycerol (n-C18:1) [cytosol]. 2-Acyl-sn-glycero-3-phosphoglycerol (n-C18:1) transporter via facilitated diffusion (periplasm), no gene assigned.
- H+ [periplasm] + 3,4-Dihydroxybenzoate [periplasm] ⇌ H+ [cytosol] + 3,4-Dihydroxybenzoate [cytosol]. 3,4DHBZ1t LPAREN pp RPAREN, no gene assigned.
- H+ [periplasm] + 3-Methylbutanoic acid [periplasm] → H+ [cytosol] + 3-Methylbutanoic acid [cytosol]. H+/Isovalerate symport (periplasm), encoded by SEED_fig_6666666_304704_peg_1243.
- Sodium [periplasm] + 3-Methylbutanoic acid [periplasm] → Sodium [cytosol] + 3-Methylbutanoic acid [cytosol]. Na+/Isovalerate symport (periplasm), encoded by SEED_fig_6666666_304704_peg_1243.
- H+ [periplasm] + 4-Hydroxybenzaldehyde [periplasm] → H+ [cytosol] + 4-Hydroxybenzaldehyde [cytosol]. 4-hydroxybenzoaldehyde transport in via proton symport  (periplasm), no gene assigned.
- H+ [periplasm] + 4-Hydroxyphenylacetate [periplasm] → H+ [cytosol] + 4-Hydroxyphenylacetate [cytosol]. 4 hydroxyphenylacetate transport in via proton symport periplasm, encoded by SEED_fig_6666666_304704_peg_3266.
- Acetoacetate [periplasm] + H+ [periplasm] ⇌ Acetoacetate [cytosol] + H+ [cytosol]. Acetoacetate transport via proton symport  (periplasm), no gene assigned.
- Acetaldehyde [periplasm] ⇌ Acetaldehyde [cytosol]. Acetaldehyde reversible transport (periplasm), spontaneous (no gene).
- Phosphoenolpyruvate [cytosol] + N-Acetyl-D-glucosamine [periplasm] → N-Acetyl-D-glucosamine 6-phosphate [cytosol] + Pyruvate [cytosol]. N-Acetyl-D-glucosamine transport via PEP:Pyr PTS  (periplasm), encoded by (SEED_fig_6666666_304704_peg_271 and SEED_fig_6666666_304704_peg_272) or (SEED_fig_6666666_304704_peg_272 and SEED_fig_6666666_304704_peg_907) or (SEED_fig_6666666_304704_peg_270 and SEED_fig_6666666_304704_peg_272 and SEED_fig_6666666_304704_peg_2765) or (SEED_fig_6666666_304704_peg_270 and SEED_fig_6666666_304704_peg_271 and SEED_fig_6666666_304704_peg_272 and SEED_fig_6666666_304704_peg_2765).
- H+ [periplasm] + Pyruvate [periplasm] ⇌ H+ [cytosol] + Pyruvate [cytosol]. Pyruvate reversible transport via proton symport (periplasm), encoded by SEED_fig_6666666_304704_peg_1243.
- Phosphoenolpyruvate [cytosol] + N-Acetyl-D-mannosamine [periplasm] → N-Acetyl-D-mannosamine 6-phosphate [cytosol] + Pyruvate [cytosol]. N-acetyl-D-mannosamine transport via PTS  (periplasm), encoded by SEED_fig_6666666_304704_peg_272 or (SEED_fig_6666666_304704_peg_271 and SEED_fig_6666666_304704_peg_272).
- Phosphoenolpyruvate [cytosol] + N-Acetylmuramate [periplasm] → N-acetylmuramate 6-phosphate [cytosol] + Pyruvate [cytosol]. N-acetylmuramate transport via PEP:Pyr PTS (periplasm), encoded by SEED_fig_6666666_304704_peg_270 and SEED_fig_6666666_304704_peg_271 and SEED_fig_6666666_304704_peg_272.
- O-Acetyl-L-serine [cytosol] → O-Acetyl-L-serine [periplasm]. O-Acetyl-L-serine export via facilitated transport, encoded by SEED_fig_6666666_304704_peg_522.
- Acetate [periplasm] + H+ [periplasm] ⇌ Acetate [cytosol] + H+ [cytosol]. Acetate reversible transport via proton symport (periplasm), encoded by SEED_fig_6666666_304704_peg_1243.
- Acetate [periplasm] + Sodium [periplasm] ⇌ Acetate [cytosol] + Sodium [cytosol]. Na+/Acetate symport (periplasm), encoded by SEED_fig_6666666_304704_peg_1243.
- Adenine [periplasm] + H+ [periplasm] ⇌ Adenine [cytosol] + H+ [cytosol]. Adenine transport via proton symport (reversible) (periplasm), encoded by SEED_fig_6666666_304704_peg_3112.
- ATP [cytosol] + H2O [cytosol] + L-Alanine [periplasm] → ADP [cytosol] + L-Alanine [cytosol] + H+ [cytosol] + Phosphate [cytosol]. L-alanine transport via ABC system (periplasm), encoded by SEED_fig_6666666_304704_peg_2726.
- ATP [cytosol] + H2O [cytosol] + D-Alanyl-D-alanine [periplasm] → ADP [cytosol] + D-Alanyl-D-alanine [cytosol] + H+ [cytosol] + Phosphate [cytosol]. D-alanyl-D-alanine (DalaDala) transport via ABC system (periplasm), encoded by SEED_fig_6666666_304704_peg_1877 or SEED_fig_6666666_304704_peg_1878 or (SEED_fig_6666666_304704_peg_1875 and SEED_fig_6666666_304704_peg_1877) or (SEED_fig_6666666_304704_peg_1877 and SEED_fig_6666666_304704_peg_1878) or (SEED_fig_6666666_304704_peg_1875 and SEED_fig_6666666_304704_peg_1876 and SEED_fig_6666666_304704_peg_2999) or (SEED_fig_6666666_304704_peg_1875 and SEED_fig_6666666_304704_peg_1876 and SEED_fig_6666666_304704_peg_2999 and SEED_fig_6666666_304704_peg_3000) or (SEED_fig_6666666_304704_peg_1875 and SEED_fig_6666666_304704_peg_1876 and SEED_fig_6666666_304704_peg_2999 and SEED_fig_6666666_304704_peg_3000 and SEED_fig_6666666_304704_peg_3001).
- L-Alanine [periplasm] + Sodium [periplasm] → L-Alanine [cytosol] + Sodium [cytosol]. L-alanine transport in via sodium symport (periplasm), encoded by SEED_fig_6666666_304704_peg_3070.
- Phosphoenolpyruvate [cytosol] + Arbutin [periplasm] → Arbutin 6-phosphate [cytosol] + Pyruvate [cytosol]. Arbutin transport via PEP:Pyr PTS (periplasm), encoded by SEED_fig_6666666_304704_peg_271 and SEED_fig_6666666_304704_peg_272.
- ATP [cytosol] + H2O [cytosol] + L-Arginine [periplasm] → ADP [cytosol] + L-Arginine [cytosol] + H+ [cytosol] + Phosphate [cytosol]. L-arginine transport via ABC system (periplasm) (EC 3.6.3.21), encoded by SEED_fig_6666666_304704_peg_2567 or SEED_fig_6666666_304704_peg_2920 or SEED_fig_6666666_304704_peg_4192 or (SEED_fig_6666666_304704_peg_2959 and SEED_fig_6666666_304704_peg_2961) or (SEED_fig_6666666_304704_peg_2961 and SEED_fig_6666666_304704_peg_519) or (SEED_fig_6666666_304704_peg_2959 and SEED_fig_6666666_304704_peg_2961 and SEED_fig_6666666_304704_peg_519) or (SEED_fig_6666666_304704_peg_1644 and SEED_fig_6666666_304704_peg_1645 and SEED_fig_6666666_304704_peg_1646 and SEED_fig_6666666_304704_peg_1647) or (SEED_fig_6666666_304704_peg_2958 and SEED_fig_6666666_304704_peg_2959 and SEED_fig_6666666_304704_peg_2960 and SEED_fig_6666666_304704_peg_2961).
- Arsenite [cytosol] + Sodium [periplasm] → Sodium [cytosol] + Arsenite [periplasm]. Arsenite transporter via sodium antiport (periplasm), no gene assigned.
- H+ [periplasm] + Arsenate [periplasm] ⇌ Arsenate [cytosol] + H+ [cytosol]. Arsenate reversible transport via symport (periplasm), no gene assigned.
- ATP [cytosol] + H2O [cytosol] + L-Aspartate [periplasm] → ADP [cytosol] + L-Aspartate [cytosol] + H+ [cytosol] + Phosphate [cytosol]. L-aspartate transport via ABC system (periplasm) (EC 3.6.3.21), encoded by SEED_fig_6666666_304704_peg_2569 or (SEED_fig_6666666_304704_peg_2566 and SEED_fig_6666666_304704_peg_2569) or (SEED_fig_6666666_304704_peg_1644 and SEED_fig_6666666_304704_peg_1645 and SEED_fig_6666666_304704_peg_1646 and SEED_fig_6666666_304704_peg_1647).
- L-Aspartate [periplasm] + 3 H+ [periplasm] → L-Aspartate [cytosol] + 3 H+ [cytosol]. L-asparate transport via proton symport (3 H) (periplasm), encoded by SEED_fig_6666666_304704_peg_1250.
- L-Aspartate [periplasm] + H+ [periplasm] → L-Aspartate [cytosol] + H+ [cytosol]. L-aspartate transport in via proton symport (periplasm), encoded by SEED_fig_6666666_304704_peg_462.
- ATP [cytosol] + H2O [cytosol] + Butanesulfonate [periplasm] → ADP [cytosol] + Butanesulfonate [cytosol] + H+ [cytosol] + Phosphate [cytosol]. Butanesulfonate transport via ABC system (periplasm), encoded by SEED_fig_6666666_304704_peg_2726 or SEED_fig_6666666_304704_peg_368 or (SEED_fig_6666666_304704_peg_1003 and SEED_fig_6666666_304704_peg_1767).
- Butyrate (n-C4:0) [periplasm] + H+ [periplasm] ⇌ Butyrate (n-C4:0) [cytosol] + H+ [cytosol]. Butyrate transport via proton symport, reversible (periplasm), encoded by SEED_fig_6666666_304704_peg_1243.
- Butyrate (n-C4:0) [periplasm] + Sodium [periplasm] → Butyrate (n-C4:0) [cytosol] + Sodium [cytosol]. Butyrate transport via sodium symport (periplasm), encoded by SEED_fig_6666666_304704_peg_1243.
- H+ [periplasm] + Benzaldehyde [periplasm] → H+ [cytosol] + Benzaldehyde [cytosol]. Benzaldehyde transport in via proton symport (periplasm), no gene assigned.
- Cadmium [cytosol] + H+ [periplasm] + Potassium [periplasm] → H+ [cytosol] + Potassium [cytosol] + Cadmium [periplasm]. Cadmium (Cd+2) transport out via proton antiport (periplasm), encoded by (SEED_fig_6666666_304704_peg_246 and SEED_fig_6666666_304704_peg_2992) or (SEED_fig_6666666_304704_peg_2992 and SEED_fig_6666666_304704_peg_3930).
- Phosphoenolpyruvate [cytosol] + Cellobiose [extracellular space] → Pyruvate [cytosol] + 6pgg c [cytosol]. Cellobiose transport via PEPPyr PTS, encoded by SEED_fig_6666666_304704_peg_3545.
- ATP [cytosol] + H2O [cytosol] + Cys-Gly [periplasm] → ADP [cytosol] + Cys-Gly [cytosol] + H+ [cytosol] + Phosphate [cytosol]. L-Cysteinylglycine (Cys-Gly) transport via ABC system (periplasm), encoded by (SEED_fig_6666666_304704_peg_1875 and SEED_fig_6666666_304704_peg_1876 and SEED_fig_6666666_304704_peg_2999) or (SEED_fig_6666666_304704_peg_1875 and SEED_fig_6666666_304704_peg_1876 and SEED_fig_6666666_304704_peg_2999 and SEED_fig_6666666_304704_peg_3000) or (SEED_fig_6666666_304704_peg_1875 and SEED_fig_6666666_304704_peg_1876 and SEED_fig_6666666_304704_peg_2999 and SEED_fig_6666666_304704_peg_3000 and SEED_fig_6666666_304704_peg_3001).
- Choline [periplasm] + H+ [periplasm] → Choline [cytosol] + H+ [cytosol]. Choline transport via proton symport (periplasm), encoded by SEED_fig_6666666_304704_peg_2348 or SEED_fig_6666666_304704_peg_375.
- Phosphoenolpyruvate [cytosol] + N,N'-diacetylchitobiose [periplasm] → Diacetylchitobiose-6-phosphate [cytosol] + Pyruvate [cytosol]. Chitobiose transport via PEP:Pyr PTS (periplasm), encoded by SEED_fig_6666666_304704_peg_271.
- CO2 [periplasm] ⇌ CO2 [cytosol]. CO2 transporter via diffusion (periplasm), spontaneous (no gene).
- Co2+ [cytosol] + H+ [periplasm] + Potassium [periplasm] → H+ [cytosol] + Potassium [cytosol] + Co2+ [periplasm]. Cobalt transport out via proton antiporter (periplasm), encoded by (SEED_fig_6666666_304704_peg_246 and SEED_fig_6666666_304704_peg_2992) or (SEED_fig_6666666_304704_peg_2992 and SEED_fig_6666666_304704_peg_3930).
- P-Cresol [cytosol] + H+ [periplasm] → H+ [cytosol] + P-Cresol [periplasm]. P-cresol transport out via proton antiport (periplasm), no gene assigned.
- ATP [cytosol] + H2O [cytosol] + L-Carnitine [periplasm] → ADP [cytosol] + L-Carnitine [cytosol] + H+ [cytosol] + Phosphate [cytosol]. L-carnitine transport via ABC system (periplasm), encoded by (SEED_fig_6666666_304704_peg_623 and SEED_fig_6666666_304704_peg_625) or (SEED_fig_6666666_304704_peg_624 and SEED_fig_6666666_304704_peg_625) or (SEED_fig_6666666_304704_peg_623 and SEED_fig_6666666_304704_peg_624 and SEED_fig_6666666_304704_peg_625).
- L-Carnitine [periplasm] + H+ [periplasm] ⇌ L-Carnitine [cytosol] + H+ [cytosol]. L-carnitine outward transport (H+ antiport), no gene assigned.
- ATP [cytosol] + H2O [cytosol] + D-Carnitine [periplasm] → ADP [cytosol] + D-Carnitine [cytosol] + H+ [cytosol] + Phosphate [cytosol]. D-carnitine transport via ABC system (periplasm), encoded by (SEED_fig_6666666_304704_peg_623 and SEED_fig_6666666_304704_peg_625) or (SEED_fig_6666666_304704_peg_624 and SEED_fig_6666666_304704_peg_625) or (SEED_fig_6666666_304704_peg_623 and SEED_fig_6666666_304704_peg_624 and SEED_fig_6666666_304704_peg_625).
- D-Carnitine [periplasm] + H+ [periplasm] ⇌ D-Carnitine [cytosol] + H+ [cytosol]. D-carnitine outward transport (H+ antiport), no gene assigned.
- Gamma-butyrobetaine [cytosol] + L-Carnitine [periplasm] → L-Carnitine [cytosol] + Gamma-butyrobetaine [periplasm]. Carnitine/butyrobetaine antiporter (periplasm), no gene assigned.
- ATP [cytosol] + H2O [cytosol] + Crotonobetaine [periplasm] → ADP [cytosol] + Crotonobetaine [cytosol] + H+ [cytosol] + Phosphate [cytosol]. Crotonobetaine transport via ABC system (periplasm), encoded by (SEED_fig_6666666_304704_peg_623 and SEED_fig_6666666_304704_peg_625) or (SEED_fig_6666666_304704_peg_624 and SEED_fig_6666666_304704_peg_625) or (SEED_fig_6666666_304704_peg_623 and SEED_fig_6666666_304704_peg_624 and SEED_fig_6666666_304704_peg_625).
- Crotonobetaine [periplasm] + H+ [periplasm] ⇌ Crotonobetaine [cytosol] + H+ [cytosol]. Cronobetaine outward transport (H+ antiport), no gene assigned.
- ATP [cytosol] + H2O [cytosol] + Cu2+ [periplasm] → ADP [cytosol] + Cu2+ [cytosol] + H+ [cytosol] + Phosphate [cytosol]. Copper transport via ABC system (periplasm) (EC 3.6.3.4), encoded by SEED_fig_6666666_304704_peg_4502.
- H+ [periplasm] + D-Lactate [periplasm] ⇌ H+ [cytosol] + D-Lactate [cytosol]. D-lactate transport via proton symport (periplasm), encoded by SEED_fig_6666666_304704_peg_2285 or SEED_fig_6666666_304704_peg_948.
- Ethanol [periplasm] ⇌ Ethanol [cytosol]. Ethanol reversible transport via diffusion (periplasm), spontaneous (no gene).
- Formaldehyde [periplasm] ⇌ Formaldehyde [cytosol]. Formaldehyde transport via diffusion (periplasm), spontaneous (no gene).
- GTP [cytosol] + H2O [cytosol] + Fe3+ [periplasm] → Fe3+ [cytosol] + GDP [cytosol] + H+ [cytosol] + Phosphate [cytosol]. Iron (III) transport via ABC system (GTP) (periplasm), encoded by SEED_fig_6666666_304704_peg_3473.
- ATP [cytosol] + Enterochelin [cytosol] + H2O [cytosol] → ADP [cytosol] + H+ [cytosol] + Phosphate [cytosol] + Enterochelin [periplasm]. Enterochelin transport2 via ABC system periplasm, encoded by SEED_fig_6666666_304704_peg_446.
- Formamide [cytosol] ⇌ Formamide [periplasm]. Formamide transport, no gene assigned.
- Phosphoenolpyruvate [cytosol] + D-Fructose [periplasm] → D-Fructose 6-phosphate [cytosol] + Pyruvate [cytosol]. Fructose transport via PEP:Pyr PTS (f6p generating) (periplasm), encoded by SEED_fig_6666666_304704_peg_272 or (SEED_fig_6666666_304704_peg_271 and SEED_fig_6666666_304704_peg_272).
- Phosphoenolpyruvate [cytosol] + D-Fructose [periplasm] → D-Fructose 1-phosphate [cytosol] + Pyruvate [cytosol]. D-fructose transport via PEP:Pyr PTS (periplasm), encoded by SEED_fig_6666666_304704_peg_272 or (SEED_fig_6666666_304704_peg_271 and SEED_fig_6666666_304704_peg_272).
- D-Fructuronate [periplasm] + H+ [periplasm] ⇌ D-Fructuronate [cytosol] + H+ [cytosol]. D-fructuronate transport via proton symport, reversible (periplasm), encoded by SEED_fig_6666666_304704_peg_632.
- Fumarate [periplasm] + 3 H+ [periplasm] → Fumarate [cytosol] + 3 H+ [cytosol]. Fumarate transport via proton symport (3 H) (periplasm), encoded by SEED_fig_6666666_304704_peg_1250.
- Succinate [cytosol] + Fumarate [periplasm] ⇌ Fumarate [cytosol] + Succinate [periplasm]. Succinate:fumarate antiporter (periplasm), encoded by SEED_fig_6666666_304704_peg_1250.
- 3 H+ [periplasm] + Succinate [periplasm] → 3 H+ [cytosol] + Succinate [cytosol]. Succintate transport via proton symport (3 H) (periplasm), encoded by SEED_fig_6666666_304704_peg_1250.
- ATP [cytosol] + H2O [cytosol] + Sn-Glycero-3-phosphocholine [periplasm] → ADP [cytosol] + Sn-Glycero-3-phosphocholine [cytosol] + H+ [cytosol] + Phosphate [cytosol]. Sn-glycerol-3-phosphocholine transport via ABC system (periplasm), no gene assigned.
- ATP [cytosol] + H2O [cytosol] + Sn-Glycero-3-phospho-1-inositol [periplasm] → ADP [cytosol] + Sn-Glycero-3-phospho-1-inositol [cytosol] + H+ [cytosol] + Phosphate [cytosol]. Sn-glycerol-3-phosphoethanolamine transport via ABC system (periplasm), no gene assigned.
- ATP [cytosol] + H2O [cytosol] + Glycerophosphoserine [periplasm] → ADP [cytosol] + Glycerophosphoserine [cytosol] + H+ [cytosol] + Phosphate [cytosol]. Sn-glycerol-3-phosphoserine transport via ABC system (periplasm), no gene assigned.
- Phosphoenolpyruvate [cytosol] + Galactitol [periplasm] → Galactitol 1-phosphate [cytosol] + Pyruvate [cytosol]. Galactitol transport via PEP:Pyr PTS (periplasm), encoded by SEED_fig_6666666_304704_peg_271 and SEED_fig_6666666_304704_peg_272.
- Phosphoenolpyruvate [cytosol] + D-Glucosamine [periplasm] → D-Glucosamine 6-phosphate [cytosol] + Pyruvate [cytosol]. D-glucosamine transport via PEP:Pyr PTS (periplasm), encoded by SEED_fig_6666666_304704_peg_272 or (SEED_fig_6666666_304704_peg_271 and SEED_fig_6666666_304704_peg_272).
- D-Gluconate [periplasm] + H+ [periplasm] ⇌ D-Gluconate [cytosol] + H+ [cytosol]. D-gluconate transport via proton symport, reversible (periplasm), encoded by SEED_fig_6666666_304704_peg_632.
- Phosphoenolpyruvate [cytosol] + D-Glucose [periplasm] → D-Glucose 6-phosphate [cytosol] + Pyruvate [cytosol]. D-glucose transport via PEP:Pyr PTS (periplasm), encoded by SEED_fig_6666666_304704_peg_272 or (SEED_fig_6666666_304704_peg_270 and SEED_fig_6666666_304704_peg_272) or (SEED_fig_6666666_304704_peg_271 and SEED_fig_6666666_304704_peg_272) or (SEED_fig_6666666_304704_peg_270 and SEED_fig_6666666_304704_peg_271 and SEED_fig_6666666_304704_peg_272) or (SEED_fig_6666666_304704_peg_270 and SEED_fig_6666666_304704_peg_272 and SEED_fig_6666666_304704_peg_2765) or (SEED_fig_6666666_304704_peg_270 and SEED_fig_6666666_304704_peg_271 and SEED_fig_6666666_304704_peg_272 and SEED_fig_6666666_304704_peg_2765).
- D-Glucose [periplasm] + H+ [periplasm] → D-Glucose [cytosol] + H+ [cytosol]. D-glucose transport in via proton symport (periplasm), encoded by SEED_fig_6666666_304704_peg_1126.
- ATP [cytosol] + H2O [cytosol] + L-Glutamine [periplasm] → ADP [cytosol] + L-Glutamine [cytosol] + H+ [cytosol] + Phosphate [cytosol]. L-glutamine transport via ABC system (periplasm) (EC 3.6.3.21), encoded by SEED_fig_6666666_304704_peg_2567 or SEED_fig_6666666_304704_peg_2569 or SEED_fig_6666666_304704_peg_2726 or (SEED_fig_6666666_304704_peg_1105 and SEED_fig_6666666_304704_peg_2569) or (SEED_fig_6666666_304704_peg_2567 and SEED_fig_6666666_304704_peg_4192).
- ATP [cytosol] + H2O [cytosol] + L-Glutamate [periplasm] → ADP [cytosol] + L-Glutamate [cytosol] + H+ [cytosol] + Phosphate [cytosol]. L-glutamate transport via ABC system (periplasm) (EC 3.6.3.21), encoded by SEED_fig_6666666_304704_peg_2569 or (SEED_fig_6666666_304704_peg_2566 and SEED_fig_6666666_304704_peg_2569) or (SEED_fig_6666666_304704_peg_1644 and SEED_fig_6666666_304704_peg_1645 and SEED_fig_6666666_304704_peg_1646 and SEED_fig_6666666_304704_peg_1647).
- L-Glutamate [periplasm] + H+ [periplasm] ⇌ L-Glutamate [cytosol] + H+ [cytosol]. L-glutamate transport via proton symport, reversible (periplasm), encoded by SEED_fig_6666666_304704_peg_1367 or SEED_fig_6666666_304704_peg_462.
- L-Glutamate [periplasm] + Sodium [periplasm] → L-Glutamate [cytosol] + Sodium [cytosol]. Na+/glutamate symport (periplasm), encoded by SEED_fig_6666666_304704_peg_1210.
- D-Glyceraldehyde [periplasm] ⇌ D-Glyceraldehyde [cytosol]. Glyceraldehyde facilitated diffusion (periplasm), encoded by SEED_fig_6666666_304704_peg_2173.
- ATP [cytosol] + H2O [cytosol] + Glycine betaine [periplasm] → ADP [cytosol] + Glycine betaine [cytosol] + H+ [cytosol] + Phosphate [cytosol]. Glycine betaine transport via ABC system (periplasm), encoded by SEED_fig_6666666_304704_peg_936 and SEED_fig_6666666_304704_peg_937 and SEED_fig_6666666_304704_peg_938.
- Glycine betaine [periplasm] + H+ [periplasm] → Glycine betaine [cytosol] + H+ [cytosol]. Glycine betaine transport via proton symport (periplasm), encoded by SEED_fig_6666666_304704_peg_375.
- ATP [cytosol] + H2O [cytosol] + Glycerol 2-phosphate [periplasm] → ADP [cytosol] + Glycerol 2-phosphate [cytosol] + H+ [cytosol] + Phosphate [cytosol]. Sn-Glycerol 2-phosphate transport via ABC system (periplasm), no gene assigned.
- Phosphate [cytosol] + Glycerol 3-phosphate [periplasm] → Glycerol 3-phosphate [cytosol] + Phosphate [periplasm]. Glycerol-3-phosphate : phosphate antiporter (periplasm), encoded by SEED_fig_6666666_304704_peg_4416.
- Glycolate [periplasm] + H+ [periplasm] ⇌ Glycolate [cytosol] + H+ [cytosol]. Glycolate transport via proton symport, reversible (periplasm), encoded by SEED_fig_6666666_304704_peg_2285 or SEED_fig_6666666_304704_peg_948.
- Glycerol [cytosol] ⇌ Glycerol [periplasm]. Glycerol transport via channel (periplasm), encoded by SEED_fig_6666666_304704_peg_2173 (can also be spontaneous).
- Glycine [periplasm] + H+ [periplasm] → Glycine [cytosol] + H+ [cytosol]. Glycine transport in via proton symport (periplasm), encoded by SEED_fig_6666666_304704_peg_375.
- Glycine [periplasm] + Sodium [periplasm] → Glycine [cytosol] + Sodium [cytosol]. Glycine transport in via sodium symport (periplasm), encoded by SEED_fig_6666666_304704_peg_3070.
- H2O [periplasm] ⇌ H2O [cytosol]. H2O transport via diffusion (periplasm), spontaneous (no gene).
- Hydrogen sulfide [cytosol] → Hydrogen sulfide [periplasm]. H2s transport (periplasm), spontaneous (no gene).
- H2 [periplasm] ⇌ H2 [cytosol]. Hydrogen transport diffusion (periplasm), spontaneous (no gene).
- H+ [periplasm] + Hexanoate (n-C6:0) [periplasm] ⇌ H+ [cytosol] + Hexanoate (n-C6:0) [cytosol]. Hexanoate transport via proton symport, reversible (periplasm), no gene assigned.
- ATP [cytosol] + H2O [cytosol] + L-Histidine [periplasm] → ADP [cytosol] + H+ [cytosol] + L-Histidine [cytosol] + Phosphate [cytosol]. L-histidine transport via ABC system (periplasm) (EC 3.6.3.21), encoded by SEED_fig_6666666_304704_peg_2567 or SEED_fig_6666666_304704_peg_2726 or SEED_fig_6666666_304704_peg_2961 or (SEED_fig_6666666_304704_peg_2959 and SEED_fig_6666666_304704_peg_2961) or (SEED_fig_6666666_304704_peg_2959 and SEED_fig_6666666_304704_peg_2961 and SEED_fig_6666666_304704_peg_519) or (SEED_fig_6666666_304704_peg_1644 and SEED_fig_6666666_304704_peg_1645 and SEED_fig_6666666_304704_peg_1646 and SEED_fig_6666666_304704_peg_1647).
- L-Homoserine [cytosol] + H+ [periplasm] → H+ [cytosol] + L-Homoserine [periplasm]. L-homoserineserine efflux via proton symport, encoded by SEED_fig_6666666_304704_peg_2839.
- ATP [cytosol] + H2O [cytosol] + L-Isoleucine [periplasm] → ADP [cytosol] + H+ [cytosol] + L-Isoleucine [cytosol] + Phosphate [cytosol]. L-isoleucine transport via ABC system (periplasm), encoded by SEED_fig_6666666_304704_peg_2726 or (SEED_fig_6666666_304704_peg_1644 and SEED_fig_6666666_304704_peg_1645 and SEED_fig_6666666_304704_peg_1646 and SEED_fig_6666666_304704_peg_1647).
- H+ [periplasm] + L-Isoleucine [periplasm] ⇌ H+ [cytosol] + L-Isoleucine [cytosol]. L-isoleucine reversible transport via proton symport (periplasm), encoded by SEED_fig_6666666_304704_peg_4244.
- H+ [cytosol] + Indole [cytosol] → H+ [periplasm] + Indole [periplasm]. Indole transport via proton symport, irreversible (periplasm), encoded by SEED_fig_6666666_304704_peg_2993 or SEED_fig_6666666_304704_peg_737 or (SEED_fig_6666666_304704_peg_2994 and SEED_fig_6666666_304704_peg_3929) or (SEED_fig_6666666_304704_peg_2994 and SEED_fig_6666666_304704_peg_4260) or (SEED_fig_6666666_304704_peg_2994 and SEED_fig_6666666_304704_peg_3929 and SEED_fig_6666666_304704_peg_4260).
- ATP [cytosol] + H2O [cytosol] + KDO(2)-lipid IV(A) [cytosol] → ADP [cytosol] + H+ [cytosol] + Phosphate [cytosol] + KDO(2)-lipid IV(A) [periplasm]. KDO(2)-lipid IV A transport via ABC system (periplasm), encoded by SEED_fig_6666666_304704_peg_2973 or SEED_fig_6666666_304704_peg_349.
- L-alanine-D-glutamate [periplasm] + H+ [periplasm] → L-alanine-D-glutamate [cytosol] + H+ [cytosol]. L-alanyl-D-glutamate transport in via proton symport (periplasm), encoded by SEED_fig_6666666_304704_peg_912.
- L-alanine-L-glutamate [periplasm] + H+ [periplasm] → L-alanine-L-glutamate [cytosol] + H+ [cytosol]. L-alanyl-L-glutamate transport in via proton symport (periplasm), encoded by SEED_fig_6666666_304704_peg_912.
- ATP [cytosol] + H2O [cytosol] + L-Leucine [periplasm] → ADP [cytosol] + H+ [cytosol] + L-Leucine [cytosol] + Phosphate [cytosol]. L-leucine transport via ABC system (periplasm), encoded by SEED_fig_6666666_304704_peg_2726 or (SEED_fig_6666666_304704_peg_1644 and SEED_fig_6666666_304704_peg_1645 and SEED_fig_6666666_304704_peg_1646 and SEED_fig_6666666_304704_peg_1647).
- H+ [periplasm] + L-Leucine [periplasm] ⇌ H+ [cytosol] + L-Leucine [cytosol]. L-leucine reversible transport via proton symport (periplasm), encoded by SEED_fig_6666666_304704_peg_4244.
- H+ [periplasm] + L-Lactate [periplasm] ⇌ H+ [cytosol] + L-Lactate [cytosol]. L-lactate reversible transport via proton symport (periplasm), encoded by SEED_fig_6666666_304704_peg_2285 or SEED_fig_6666666_304704_peg_948.
- 3 H+ [periplasm] + L-Malate [periplasm] → 3 H+ [cytosol] + L-Malate [cytosol]. Malate transport via proton symport (3 H) (periplasm), encoded by SEED_fig_6666666_304704_peg_1250.
- ATP [cytosol] + H2O [cytosol] + Maltose [periplasm] → ADP [cytosol] + H+ [cytosol] + Maltose [cytosol] + Phosphate [cytosol]. Maltose transport via ABC system (periplasm) (EC 3.6.3.19), encoded by (SEED_fig_6666666_304704_peg_2516 and SEED_fig_6666666_304704_peg_2517) or (SEED_fig_6666666_304704_peg_2514 and SEED_fig_6666666_304704_peg_2515 and SEED_fig_6666666_304704_peg_2516 and SEED_fig_6666666_304704_peg_2517).
- ATP [cytosol] + H2O [cytosol] + Maltohexaose [periplasm] → ADP [cytosol] + H+ [cytosol] + Maltohexaose [cytosol] + Phosphate [cytosol]. Maltohexaose transport via ABC system (periplasm), encoded by (SEED_fig_6666666_304704_peg_2516 and SEED_fig_6666666_304704_peg_2517) or (SEED_fig_6666666_304704_peg_2514 and SEED_fig_6666666_304704_peg_2515 and SEED_fig_6666666_304704_peg_2516 and SEED_fig_6666666_304704_peg_2517).
- ATP [cytosol] + H2O [cytosol] + Maltopentaose [periplasm] → ADP [cytosol] + H+ [cytosol] + Maltopentaose [cytosol] + Phosphate [cytosol]. Maltopentaose transport via ABC system (periplasm), encoded by (SEED_fig_6666666_304704_peg_2516 and SEED_fig_6666666_304704_peg_2517) or (SEED_fig_6666666_304704_peg_2514 and SEED_fig_6666666_304704_peg_2515 and SEED_fig_6666666_304704_peg_2516 and SEED_fig_6666666_304704_peg_2517).
- Phosphoenolpyruvate [cytosol] + Maltose [periplasm] → Maltose 6'-phosphate [cytosol] + Pyruvate [cytosol]. Maltose transport via PEP:Pyr PTS (periplasm), encoded by (SEED_fig_6666666_304704_peg_270 and SEED_fig_6666666_304704_peg_272) or (SEED_fig_6666666_304704_peg_270 and SEED_fig_6666666_304704_peg_271 and SEED_fig_6666666_304704_peg_272).